One subsystem of Pseudomonas_SEED_model (Devlin-Moyer/macaw), a genome-scale metabolic model of Pseudomonas putida KT2440: 22 reactions and 17 genes.
The model file names no subsystems; reactions are grouped by the subsystem or pathway that their identifiers have in BiGG, VMH, KEGG or MetaCyc, so a group may be only a fragment of its pathway.

1. Acyl carrier protein acetyltransferase
   CoA + H+ + hexadecanoyl-acp <-> Palmitoyl-CoA + ACP  (cytosol_0)
   Genes: PP_1913

2. Malonyl CoA acyl carrier protein S malonyltransferase, EC 2.3.1.39, 2.3.1.85, 2.3.1.86
   H+ + Malonyl-CoA + ACP <-> CoA + Malonyl-acyl-carrierprotein-  (cytosol_0)
   Genes: PP_1913

3. butyryl acyl carrier protein malonyl acyl carrier protein C acyltransferase decarboxylating, EC 2.3.1.179, 2.3.1.180, 2.3.1.41
   Butyryl-ACP + Malonyl-acyl-carrierprotein- -> CO2 + 3-Oxohexanoyl-[acp] + ACP  (cytosol_0)
   Genes: (PP_1916 and PP_4379) or PP_4175

4. (3R)-3-Hydroxyhexanoyl-[acyl-carrier-protein]:NADP+ oxidoreductase, EC 1.1.1.100, 2.3.1.85, 2.3.1.86
   NADP + D-3-Hydroxyhexanoyl-[acp] <-> NADPH + 3-Oxohexanoyl-[acp]  (cytosol_0)
   Genes: PP_2540 or PP_1914 or PP_2783

5. fatty-acyl-ACP hydrolase, EC 3.1.2.-, 3.1.2.14
   H2O + Octanoyl-ACP <-> H+ + octanoate + ACP  (cytosol_0)
   Genes: PP_1617

6. acetyl-CoA:[acyl-carrier-protein] S-acetyltransferase, EC 2.3.1.179, 2.3.1.180, 2.3.1.38
   Acetyl-CoA + ACP <-> CoA + Acetyl-ACP  (cytosol_0)
   Genes: PP_4379 and PP_1916

7. Acyl acyl carrier protein malonyl acyl carrier protein C acyltransferase decarboxylating, EC 2.3.1.179, 2.3.1.180, 2.3.1.41
   Malonyl-acyl-carrierprotein- + Acetyl-ACP -> CO2 + Acetoacetyl-ACP + ACP  (cytosol_0)
   Genes: (PP_4379 and PP_1916) or PP_4175

8. (3R)-3-Hydroxybutanoyl-[acyl-carrier protein]:NADP+ oxidoreductase, EC 1.1.1.100, 2.3.1.85, 2.3.1.86
   NADP + (R)-3-Hydroxybutanoyl-[acyl-carrier protein] <-> NADPH + Acetoacetyl-ACP  (cytosol_0)
   Genes: PP_2783 or PP_1914 or PP_2540

9. fatty-acyl-ACP hydrolase, EC 3.1.2.-, 3.1.2.14
   H2O + Decanoyl-ACP <-> H+ + Decanoate + ACP  (cytosol_0)
   Genes: PP_1617

10. hexanoyl acyl carrier protein malonyl acyl carrier protein C acyltransferase decarboxylating, EC 2.3.1.179, 2.3.1.180, 2.3.1.41
   H+ + Hexanoyl-ACP + Malonyl-acyl-carrierprotein- -> CO2 + 3-oxooctanoyl-acp + ACP  (cytosol_0)
   Genes: (PP_1916 and PP_4379) or PP_4175

11. (3R)-3-Hydroxyoctanoyl-[acyl-carrier-protein]:NADP+ oxidoreductase, EC 1.1.1.100, 2.3.1.85, 2.3.1.86
   NADP + (R)-3-Hydroxyoctanoyl-[acyl-carrier protein] <-> NADPH + H+ + 3-oxooctanoyl-acp  (cytosol_0)
   Genes: PP_2783 or PP_1914 or PP_2540

12. Decanoyl acyl carrier protein malonyl acyl carrier protein C acyltransferase decarboxylating, EC 2.3.1.179, 2.3.1.180, 2.3.1.41
   Decanoyl-ACP + Malonyl-acyl-carrierprotein- -> CO2 + 3-oxododecanoyl-acp + ACP  (cytosol_0)
   Genes: (PP_1916 and PP_4379) or PP_4175

13. (3R)-3-Hydroxydodecanoyl-[acyl-carrier-protein]:NADP+ oxidoreductase, EC 1.1.1.100, 2.3.1.85, 2.3.1.86
   NADP + D-3-Hydroxydodecanoyl-[acp] <-> NADPH + 3-oxododecanoyl-acp  (cytosol_0)
   Genes: PP_2783 or PP_1914 or PP_2540

14. dodecanoyl acyl carrier protein malonyl acyl carrier protein C acyltransferase decarboxylating, EC 2.3.1.179, 2.3.1.180, 2.3.1.41
   Dodecanoyl-ACP + Malonyl-acyl-carrierprotein- -> CO2 + 3-oxotetradecanoyl-acp + ACP  (cytosol_0)
   Genes: (PP_1916 and PP_4379) or PP_4175

15. 3R 3 Hydroxytetradecanoyl acyl carrier protein NADP plus oxidoreductase, EC 1.1.1.100, 2.3.1.85, 2.3.1.86
   NADP + HMA <-> NADPH + 3-oxotetradecanoyl-acp  (cytosol_0)
   Genes: PP_1914 or PP_2783 or PP_2540

16. Tetradecanoyl acyl carrier protein malonyl acyl carrier protein C acyltransferase decarboxylating, EC 2.3.1.179, 2.3.1.180, 2.3.1.41
   Myristoyl-ACP + Malonyl-acyl-carrierprotein- -> CO2 + 3-oxohexadecanoyl-acp + ACP  (cytosol_0)
   Genes: (PP_4379 and PP_1916) or PP_4175

17. (3R)-3-Hydroxypalmitoyl-[acyl-carrier-protein]:NADP+ oxidoreductase, EC 1.1.1.100, 2.3.1.85, 2.3.1.86
   NADP + R-3-hydroxypalmitoyl-acyl-carrierprotein- <-> NADPH + 3-oxohexadecanoyl-acp  (cytosol_0)
   Genes: PP_2783 or PP_1914 or PP_2540

18. Octanoyl acyl carrier protein malonyl acyl carrier protein C acyltransferase decarboxylating, EC 2.3.1.179, 2.3.1.180, 2.3.1.41
   Octanoyl-ACP + Malonyl-acyl-carrierprotein- -> CO2 + 3-oxodecanoyl-acp + ACP  (cytosol_0)
   Genes: (PP_4379 and PP_1916) or PP_4175

19. (3R)-3-Hydroxydecanoyl-[acyl-carrier-protein]:NADP+ oxidoreductase, EC 1.1.1.100, 2.3.1.85, 2.3.1.86
   NADP + (R)-3-Hydroxydecanoyl-[acyl-carrier protein] <-> NADPH + H+ + 3-oxodecanoyl-acp  (cytosol_0)
   Genes: PP_2540 or PP_1914 or PP_2783

20. 3hydroxyacyl-acp dehydratase (c18:0), EC 4.2.1.-
   3-Hydroxystearoyl-[acp] <-> H2O + (2E)-Octadecenoyl-[acp]  (cytosol_0)
   Genes: PP_3358

21. Palmitate:CoA ligase (AMP-forming), EC 6.2.1.3
   ATP + CoA + Palmitate -> PPi + AMP + H+ + Palmitoyl-CoA  (cytosol_0)
   Genes: (PP_4550 or PP_3458 or PP_2766 or PP_2038 or PP_4549 or PP_2709) or PP_4063

22. Acetyl-CoA:carbon-dioxide ligase (ADP-forming), EC 6.4.1.2
   ATP + Acetyl-CoA + H2CO3 <-> ADP + Phosphate + H+ + Malonyl-CoA  (cytosol_0)
   Genes: PP_2237

Genes: PP_1916, PP_4379, PP_4175, PP_1913, PP_2783, PP_1914, PP_2540, PP_3358, PP_1617, PP_4550, PP_3458, PP_2766, PP_2038, PP_4549, PP_2709, PP_4063, PP_2237

Subsystem: Fatty acid biosynthesis